L-isoleucine biosynthesis IV in an organism or community that the file does not name
Subsystem of filtered-Reactions.tbl (DriesClose/Validation-PaRMMoSaHN), a genome-scale metabolic model of an organism or community that the file does not name. It holds 15 reactions and 6 genes.

1. L-Leucine:2-oxoglutarate aminotransferase (rxn00806_c0), EC 2.6.1.42
   2-Oxoglutarate + L-Leucine ⇌ L-Glutamate + 4MOP  (cytosol)
   Genes: KMAKEL_03075

2. L-Valine:2-oxoglutarate aminotransferase (rxn00903_c0), EC 2.6.1.42
   2-Oxoglutarate + L-Valine ⇌ L-Glutamate + 3-Methyl-2-oxobutanoate  (cytosol)
   Genes: KMAKEL_03075

3. L-Isoleucine:2-oxoglutarate aminotransferase (rxn01575_c0), EC 2.6.1.42
   2-Oxoglutarate + L-Isoleucine ⇌ L-Glutamate + 3MOP  (cytosol)
   Genes: KMAKEL_03075

4. 2,3-Dihydroxy-3-methylbutanoate hydro-lyase (rxn00898_c0), EC 4.2.1.9
   2,3-Dihydroxy-isovalerate → H2O + 3-Methyl-2-oxobutanoate  (cytosol)
   Genes: KMAKEL_18090

5. (R)-2,3-Dihydroxy-3-methylbutanoate hydro-lyase (rxn15467_c0), EC 4.2.1.9
   (2R)-2,3-dihydroxy-3-methylbutanoate → H2O + 3-Methyl-2-oxobutanoate  (cytosol)
   Genes: KMAKEL_18090

6. pyruvate:pyruvate acetaldehydetransferase (decarboxylating) (rxn00003_c0), EC 2.2.1.6, 4.1.3.18
   2 Pyruvate + H+ → CO2 + ALCTT  (cytosol)
   Genes: KMAKEL_08775 or KMAKEL_13665 or KMAKEL_18095

7. 2-Acetolactate pyruvate-lyase (carboxylating) (rxn02185_c0), EC 2.2.1.6, 4.1.3.18
   ALCTT + TPP ⇌ Pyruvate + 2-Hydroxyethyl-ThPP  (cytosol)
   Genes: KMAKEL_08775 or KMAKEL_13665 or KMAKEL_18095

8. pyruvate:thiamin diphosphate acetaldehydetransferase (decarboxylating) (rxn00011_c0), EC 2.2.1.6, 4.1.3.18
   Pyruvate + H+ + TPP → CO2 + 2-Hydroxyethyl-ThPP  (cytosol)
   Genes: KMAKEL_08775 or KMAKEL_13665 or KMAKEL_18095

9. (S)-2-Aceto-2-hydroxybutanoate pyruvate-lyase (carboxylating) (rxn03194_c0), EC 2.2.1.6, 4.1.3.18
   2-Hydroxyethyl-ThPP + 2-Oxobutyrate ⇌ TPP + 2-Aceto-2-hydroxybutanoate  (cytosol)
   Genes: KMAKEL_08775 or KMAKEL_13665 or KMAKEL_18095

10. (S)-2-Acetolactate pyruvate-lyase (carboxylating) (rxn15491_c0), EC 2.2.1.6, 4.1.3.18
   TPP + (2S)-2-hydroxy-2-methyl-3-oxobutanoate ⇌ Pyruvate + 2-Hydroxyethyl-ThPP  (cytosol)
   Genes: KMAKEL_08775 or KMAKEL_13665 or KMAKEL_18095

11. pyruvate:2-oxobutanoate acetaldehydetransferase (decarboxylating) (rxn08043_c0), EC 2.2.1.6, 4.1.3.18
   Pyruvate + H+ + 2-Oxobutyrate → CO2 + 2-Aceto-2-hydroxybutanoate  (cytosol)
   Genes: KMAKEL_08775 or KMAKEL_13665 or KMAKEL_18095

12. ketol-acid reductoisomerase (2-Acetolactate) (rxn08764_c0), EC 1.1.1.86, 1.1.1.89
   H+ + NADPH + 2-Aceto-2-hydroxybutanoate ⇌ NADP + 2,3-Dihydroxy-3-methylvalerate  (cytosol)
   Genes: KMAKEL_00840

13. (R)-2,3-Dihydroxy-3-methylpentanoate hydro-lyase (rxn03437_c0), EC 4.2.1.9
   2,3-Dihydroxy-3-methylvalerate → H2O + 3MOP  (cytosol)
   Genes: KMAKEL_18090

14. dihydroxy-acid dehydratase (2,3-dihydroxy-3-methylpentanoate) (rxn09889_c0), EC 4.2.1.9
   2,3-Dihydroxy-3-methylvalerate → H2O + (R)-2-Oxo-3-methylpentanoate  (cytosol)
   Genes: KMAKEL_18090

15. pyruvate:pyruvate acetaldehydetransferase (decarboxylating) (rxn15021_c0), EC 2.2.1.6, 4.1.3.18
   2 Pyruvate + H+ → CO2 + (2S)-2-hydroxy-2-methyl-3-oxobutanoate  (cytosol)
   Genes: KMAKEL_08775 or KMAKEL_13665 or KMAKEL_18095